AGORA2 Streptococcus agalactiae ZQ0910: Xenobiotics metabolism
Organism: Streptococcus agalactiae ZQ0910
27 reactions and 22 genes.

reaction | equation | compartment | EC | gene rule | PMID
APOR: alcophosphamide:NAD+ oxidoreductase | Aldophosphamide + proton + Nicotinamide adenine dinucleotide - reduced ⇌ Alcophosphamide + Nicotinamide adenine dinucleotide | cytosol | - | QOR44_RS07990 [WP_001200719.1] or WY5_RS110895 or WY5_RS110890 | -
CBZALDDH: 2-carboxybenzaldehyde dehydrogenase | Water + Nicotinamide adenine dinucleotide + o-Formylbenzoic acid ⇌ 2 proton + Nicotinamide adenine dinucleotide - reduced + Phthalate | cytosol | - | WY5_RS115440 or WP_000542450.1 | -
CHNZALDL: Cyanohydrin benzaldehyde-lyase | Cyanohydrin ⇌ hydrogen cyanide + Ketone | cytosol | - | WP_000934325.1 | -
CLPOR: cis-3-Chloro-2-propene-1-ol:NAD+ oxidoreductase | cis-3-Chloro-2-propene-1-ol + Nicotinamide adenine dinucleotide ⇌ cis-3-Chloroallyl aldehyde + proton + Nicotinamide adenine dinucleotide - reduced | cytosol | - | WY5_RS110895 or QOR44_RS07990 [WP_001200719.1] or WY5_RS110890 | -
CMZNH: Cyromazine hydrolase | Cyclopropylmelamine + Water + proton ⇌ N-Cyclopropylammeline + Ammonium | cytosol | - | WY5_RS118220 | -
CPAMLNH: N-Cyclopropylammeline Hydrolase | N-Cyclopropylammeline + Water + proton ⇌ N-Cyclopropylammelide + Ammonium | cytosol | - | WY5_RS118220 | -
CPALDH: N-Cyclopropylammelide Hydrolase | N-Cyclopropylammelide + Water + proton ⇌ Cyanuric acid + Cyclopropylamine | cytosol | - | WY5_RS118220 | -
DCMTHCL: Dichloromethane chloride-lyase (chloride-hydrolysing) | Dichloromethane + Water ⇌ 2 Hydrochloric Acid + formaldehyde | cytosol | - | QOR44_RS05475 [WP_000149082.1] or WY5_RS115645 | -
FALDOR: formaldehyde:NAD+ oxidoreductase (mycothiol-formylating) | formaldehyde + Mycothiol + Nicotinamide adenine dinucleotide ⇌ proton + Nicotinamide adenine dinucleotide - reduced + S-Formylmycothiol | cytosol | - | WY5_RS115440 or WP_000542450.1 | -
DOFCAH: 5-deoxy-5-fluorocytidine aminohydrolase | 5-Deoxy-5-fluorocytidine + Water + proton ⇌ 5-Deoxy-5-fluorouridine + Ammonium | cytosol | - | WY5_RS113115 | -
FASPH: N-Formimino-L-aspartate hydroxylase | N-Formimino-L-aspartate ⇌ Water + Imidazolone acetate | cytosol | - | WY5_RS117800 | -
FUMNPRT: 5-fluorouridine monophosphate:diphosphate phospho-alpha-D-ribosyl-transferase | 5-Fluorouracil + proton + 5-Phospho-alpha-D-ribose 1-diphosphate ⇌ 5-Fluorouridine monophosphate + Diphosphate | cytosol | - | WP_000220672.1 or WY5_RS110755 | -
HCHAH: 2-Hydroxy-cyclohexan-1-one amidohydrolase | epsilon-Caprolactam + Water ⇌ 6-Aminohexanoate | cytosol | - | WY5_RS117800 | -
HMR_7038: Trichloroethanol:NAD+ Oxidoreductase | Chloral Hydrate + proton + Nicotinamide adenine dinucleotide - reduced → Trichloroethanol + Water + Nicotinamide adenine dinucleotide | cytosol | 1.1.1.1 | WY5_RS110890 or WY5_RS110895 or QOR44_RS07990 [WP_001200719.1] | -
HMSALDOR: 4-Hydroxymethylsalicylaldehyde: NAD+ Oxidoreductase | 2-Hydroxy-4-hydroxymethyl-benzaldehyde + Water + Nicotinamide adenine dinucleotide ⇌ 4-Hydroxymethylsalicylate + 2 proton + Nicotinamide adenine dinucleotide - reduced | cytosol | - | WY5_RS115440 or WP_000542450.1 | -
HNALDOR: 1-Hydroxy-2-naphthaldehyde: NAD+ Oxidoreductase | 1-Hydroxy-2-naphthaldehyde + Water + Nicotinamide adenine dinucleotide ⇌ 1-Hydroxy-2-naphthoate + 2 proton + Nicotinamide adenine dinucleotide - reduced | cytosol | - | WY5_RS115440 or WP_000542450.1 | -
HPTHOOR: 4-hydroxy-5-phenyltetrahydro-1,3-oxazin-2-one:NAD+ oxidoreductase | 4-Hydroxy-5-phenyltetrahydro-1,3-oxazin-2-one + Nicotinamide adenine dinucleotide ⇌ 5-Phenyl-1,3-oxazinane-2,4-dione + proton + Nicotinamide adenine dinucleotide - reduced | cytosol | - | WY5_RS110895 or QOR44_RS07990 [WP_001200719.1] or WY5_RS110890 | -
MDOCPPT: ATP:5-methyldeoxycytidine-5-phosphate phosphotransferase | ATP + Deoxy-5-methylcytidylate ⇌ 5-Methyldeoxycytidine diphosphate + ADP | cytosol | - | pyrH [WP_000433491.1] | -
MSALDOR: 3-Methylsalicylaldehyde: NAD+ Oxidoreductase | Water + 2-Hydroxy-3-methylbenzaldehyde + Nicotinamide adenine dinucleotide ⇌ 3-Methylsalicylate + 2 proton + Nicotinamide adenine dinucleotide - reduced | cytosol | - | WY5_RS115440 or WP_000542450.1 | -
NPTHALDOR: 1-Naphthaldehyde: NAD+ Oxidoreductase | 1-Naphthaldehyde + Water + Nicotinamide adenine dinucleotide ⇌ alpha-Naphthoic acid + 2 proton + Nicotinamide adenine dinucleotide - reduced | cytosol | - | WY5_RS115440 or WP_000542450.1 | -
NPTHLTOR: 2-Naphthaldehyde: NAD+ Oxidoreductase | 2-Naphthaldehyde + Water + Nicotinamide adenine dinucleotide ⇌ beta-Naphthoic acid + 2 proton + Nicotinamide adenine dinucleotide - reduced | cytosol | - | WP_000542450.1 or WY5_RS115440 | -
PPDMCOR: 2-phenyl-1,3-propanediol monocarbamate:NAD+ oxidoreductase | 2-Phenyl-1,3-propanediol monocarbamate + Nicotinamide adenine dinucleotide ⇌ 3-Carbamoyl-2-phenylpropionaldehyde + proton + Nicotinamide adenine dinucleotide - reduced | cytosol | - | WY5_RS110895 or QOR44_RS07990 [WP_001200719.1] or WY5_RS110890 | -
SMCNPT: ATP:streptomycin 6-phosphotransferase | ATP + Streptomycin ⇌ ADP + Streptomycin 6-phosphate | cytosol | - | WP_000909523.1 or WY5_RS118885 | -
TALLH: Triacetolactone lactonohydrolase | Water + Triacetate lactone ⇌ Triacetate | cytosol | - | WY5_RS110830 | -
TCLPOR: trans-3-Chloro-2-propene-1-ol:NAD+ oxidoreductase | Nicotinamide adenine dinucleotide + trans-3-Chloro-2-propene-1-ol ⇌ proton + Nicotinamide adenine dinucleotide - reduced + trans-3-Chloroallyl aldehyde | cytosol | - | WY5_RS110890 or QOR44_RS07990 [WP_001200719.1] or WY5_RS110895 | -
TIMNPOR: 6-thioinosine 5-monophosphate:NAD+ oxidoreductase | 6-Thioinosine 5-monophosphate + Water + Nicotinamide adenine dinucleotide ⇌ 6-Thioxanthine 5-monophosphate + proton + Nicotinamide adenine dinucleotide - reduced | cytosol | - | guaB [WP_000073440.1] | -
VMCNPT: ATP:viomycin O-phosphotransferase | ATP + Viomycin ⇌ ADP + proton + O-Phosphoviomycin | cytosol | - | WP_000833762.1 or WY5_RS117285 or WP_000744293.1 or WP_000177414.1 | -

Genes: QOR44_RS07990, WY5_RS110895, WY5_RS110890, WY5_RS115440, WP_000542450.1, WP_000934325.1, WY5_RS118220, QOR44_RS05475, WY5_RS115645, WY5_RS113115, WY5_RS117800, WP_000220672.1, WY5_RS110755, pyrH, WP_000909523.1, WY5_RS118885, WY5_RS110830, guaB, WP_000833762.1, WY5_RS117285, WP_000744293.1, WP_000177414.1